A KEGG organism pathway
Organism: Thermococcus sp. AM4 (Prokaryotes > Archaea > Methanobacteriota > Thermococcus)
Derived from the reference map by orthology, which does not show that the pathway is active here.

[Reactions]
- L-Aspartate <=> D-Aspartate (R00491, EC 5.1.1.13). Catalysed by aspartate racemase: TAM4_2057.
- D-Glutamine => D-Glutamate. D-Glutamine + H2O <=> D-Glutamate + Ammonia (R01579, EC 3.5.1.2). Catalysed by phosphoribosylformylglycinamidine synthase subunit PurQ / glutaminase: TAM4_978.
- meso-2,6-Diaminoheptanedioate => L-Lysine. meso-2,6-Diaminoheptanedioate <=> L-Lysine + CO2 (R00451, EC 4.1.1.20). Catalysed by diaminopimelate decarboxylase: TAM4_1880.

Name of this pathway: D-Amino acid metabolism - Thermococcus sp. AM4
KEGG pathway tha00470
Class: Metabolism > Metabolism of other amino acids
